Organism: Bos taurus
Category: Metabolite Pathway / Metabolic
Propagated by homology from SMP0037181

Reactions and transport:
1. NADH + Dihydroxyacetone phosphate + Hydrogen Ion => NAD + Glycerol 3-phosphate; catalysed by Glycerol-3-phosphate dehydrogenase [NAD(+)], cytoplasmic (GPD1)
2. Octanoyl-CoA + Glycerol 3-phosphate => Coenzyme A + LPA(8:0/0:0); catalysed by Dihydroxyacetone phosphate acyltransferase (GNPAT)
3. Transport: LPA(8:0/0:0) [Mitochondrial Outer Membrane] => LPA(8:0/0:0) [Endoplasmic Reticulum Membrane]
4. LPA(8:0/0:0) + Lauroyl-CoA => Coenzyme A + PA(8:0/12:0); catalysed by 1-acyl-sn-glycerol-3-phosphate acyltransferase alpha (AGPAT1)
5. PA(8:0/12:0) + Water => DG(8:0/12:0/0:0) + Phosphate; catalysed by Lipin 1 (LPIN1)
6. DG(8:0/12:0/0:0) + Isoeicosanoyl-CoA => Coenzyme A + TG(8:0/12:0/i-20:0); catalysed by Diacylglycerol O-acyltransferase 1 (DGAT1)

Linked pathways:
Glycolysis via Dihydroxyacetone phosphate

Proteins:
Glycerol-3-phosphate dehydrogenase [NAD(+)], cytoplasmic (GPD1, Q5EA88); Dihydroxyacetone phosphate acyltransferase (GNPAT, A4IF87); Lipin 1 (LPIN1, E1BPE8); Diacylglycerol O-acyltransferase 1 (DGAT1, Q8MK44); 1-acyl-sn-glycerol-3-phosphate acyltransferase alpha (AGPAT1, Q95JH2)

Metabolites:
Coenzyme A; DG(8:0/12:0/0:0); Dihydroxyacetone phosphate; Glycerol 3-phosphate; Hydrogen Ion; Isoeicosanoyl-CoA; LPA(8:0/0:0); Lauroyl-CoA; NAD; NADH; Octanoyl-CoA; PA(8:0/12:0); Phosphate; TG(8:0/12:0/i-20:0); Water

Summary:
A triglyceride (TG, triacylglycerol, TAG, or triacylglyceride) is an ester derived from glycerol and three fatty acids. Triglycerides are the main constituents of body fat in humans and other animals, as well as vegetable fat. They are also present in the blood to enable the bidirectional transference of adipose fat and blood glucose from the liver, and are a major component of human skin oils (Wikipedia). De novo biosynthesis of triglycerides is also known as the phosphatidic acid pathway, and it is mainly associated with the liver and adipose tissue. All membrane-localized enzymes are coloured dark green in the image. First, dihydroxyacetone phosphate (or glycerone phosphate) from glycolysis is used by the cytosolic enzyme glycerol-3-phosphate dehydrogenase [NAD(+)] to synthesize sn-glycerol 3-phosphate. Second, the mitochondrial outer membrane enzyme glycerol-3-phosphate acyltransferase esterifies an acyl-group to the sn-1 position of sn-glycerol 3-phosphate to form 1-acyl-sn-glycerol 3-phosphate (lysophosphatidic acid or LPA). The next three steps are localized to the endoplasmic reticulum membrane. The enzyme 1-acyl-sn-glycerol-3-phosphate acyltransferase converts LPA into phosphatidic acid (1,2-diacyl-sn-glycerol 3-phosphate) by esterifying an acyl-group to the sn-2 position of the glycerol backbone. Next, magnesium-dependent phosphatidate phosphatase catalyzes the conversion of phosphatidic acid into diacylglycerol. Last, the enzyme diacylglycerol O-acyltransferase synthesizes triacylglycerol from diacylglycerol and a fatty acyl-CoA.

References:
PMID 8944226, PMID 16305752, PMID 11860120, PMID 19393038, PMID 11827942, PMID 12077321

Pathway: De Novo Triacylglycerol Biosynthesis TG(8:0/12:0/i-20:0) (SMP0110079, PW111122)